# Phosphatidylethanolamine Biosynthesis PE(20:2(11Z,14Z)/20:4(8Z,11Z,14Z,17Z)) (SMP0071604, PW072620)

Organism: Mus musculus
Category: Metabolite Pathway / Metabolic

## Description
Phosphatidylethanolamines (PE) are a class of phospholipids that incorporate a phosphoric acid headgroup into a diacylglycerol backbone. They are the second most abundant phospholipid in eukaryotic cell membranes, and contrary to phosphatidylcholine, it is concentrated with phosphatidylserine in the cell membrane's inner leaflet. In the visualization, all enzymes that are dark green in colour are membrane-localized. The first pathway synthesizes phosphatidylethanolamine from ethanolamine via the Kennedy pathway. First, the cytosol-localized enzyme choline/ethanolamine kinase catalyzes the conversion of choline into phosphocholine. Second, choline-phosphate cytidylyltransferase, localized to the endoplasmic reticulum membrane, catalyzes the conversion of phosphocholine to CDP-choline. Last, choline/ethanolaminephosphotransferase catalyzes phosphatidylcholine biosynthesis from CDP-choline. It requires either magnesium or manganese ions as cofactors. Phosphatidylethanolamine is also synthesized from phosphatidylserine at the mitochondrial inner membrane by phosphatidylserine decarboxylase. Phosphatidylserine, itself, is synthesized using a base-exchange reaction with phosphatidylcholine. This reaction is catalyzed by phosphatidylserine synthase which is located in the endoplasmic reticulum membrane.

## Reactions and transport
1. L-Serine + PC(20:2(11Z,14Z)/20:4(8Z,11Z,14Z,17Z)) => Choline + PS(20:2(11Z,14Z)/20:4(8Z,11Z,14Z,17Z)); catalysed by Phosphatidylserine synthase 1 (Ptdss1); EC 2.7.8.-
2. Transport: PS(20:2(11Z,14Z)/20:4(8Z,11Z,14Z,17Z)) [Endoplasmic Reticulum Membrane] => PS(20:2(11Z,14Z)/20:4(8Z,11Z,14Z,17Z)) [Mitochondrial Inner Membrane]
3. PS(20:2(11Z,14Z)/20:4(8Z,11Z,14Z,17Z)) => Carbon dioxide + PE(20:2(11Z,14Z)/20:4(8Z,11Z,14Z,17Z)); catalysed by Phosphatidylserine decarboxylase proenzyme, mitochondrial (Pisd)
4. Transport: PE(20:2(11Z,14Z)/20:4(8Z,11Z,14Z,17Z)) [Endoplasmic Reticulum Membrane] => PE(20:2(11Z,14Z)/20:4(8Z,11Z,14Z,17Z)) [Mitochondrial Inner Membrane]
5. Ethanolamine + Adenosine triphosphate => Adenosine diphosphate + Hydrogen Ion + O-Phosphoethanolamine; catalysed by Choline kinase alpha (Chka); EC 2.7.1.82
6. Cytidine triphosphate + O-Phosphoethanolamine => CDP-Ethanolamine + Pyrophosphate; catalysed by Ethanolamine-phosphate cytidylyltransferase (Pcyt2); EC 2.7.7.14
7. CDP-Ethanolamine + DG(20:2(11Z,14Z)/20:4(8Z,11Z,14Z,17Z)/0:0) => Cytidine monophosphate + PE(20:2(11Z,14Z)/20:4(8Z,11Z,14Z,17Z)); catalysed by Choline/ethanolaminephosphotransferase 1 (Cept1)

## Linked pathways
Phosphatidylcholine Biosynthesis via PC(20:2(11Z,14Z)/20:4(8Z,11Z,14Z,17Z))

## Proteins
Phosphatidylserine synthase 1 (Ptdss1, Q99LH2); Ethanolamine-phosphate cytidylyltransferase (Pcyt2, Q922E4); Choline kinase alpha (Chka, O54804); Choline/ethanolaminephosphotransferase 1 (Cept1, Q8BGS7); Phosphatidylserine decarboxylase proenzyme, mitochondrial (Pisd, Q8BSF4)

## Metabolites
Adenosine diphosphate; Adenosine triphosphate; CDP-Ethanolamine; Carbon dioxide; Choline; Cytidine monophosphate; Cytidine triphosphate; DG(20:2(11Z,14Z)/20:4(8Z,11Z,14Z,17Z)/0:0); Ethanolamine; Hydrogen Ion; L-Serine; O-Phosphoethanolamine; PC(20:2(11Z,14Z)/20:4(8Z,11Z,14Z,17Z)); PE(20:2(11Z,14Z)/20:4(8Z,11Z,14Z,17Z)); PS(20:2(11Z,14Z)/20:4(8Z,11Z,14Z,17Z)); Pyrophosphate

## References
PMID 19468303, PMID 15489334, PMID 15161093, PMID 21183079, PMID 10432300, PMID 16141072, PMID 6862014